Fatty Acid Degradation in Akkermansia muciniphila
Subsystem of 239935.2189 (emmamglass/ProbioticsAndWomensHealth), a genome-scale metabolic model of Akkermansia muciniphila. It holds 5 reactions and 2 genes.
The model file names no subsystems; reactions are grouped by the subsystem or pathway that their identifiers have in BiGG, VMH, KEGG or MetaCyc, so a group may be only a fragment of its pathway.
Identifiers like amu:Amuc_1911 are KEGG genes, often of other species, which seem to stand in for this genome's matching genes.

- 1-Alcohol + NAD ⇌ RCHO + NADH + H+ in the cytosol. primary_alcohol:NAD+ oxidoreductase (EC 1.1.1.1, 1.1.1.71), encoded by amu:Amuc_1911.
- Butyryl-CoA + FAD ⇌ Crotonyl-CoA + FADH2 in the cytosol. Butanoyl-CoA:oxygen 2-oxidoreductase (EC 1.3.3.6, 1.3.8.1, 1.3.99.-), encoded by dalk:DSCA_58830.
- (2E)-Dodecenoyl-CoA + FADH2 → Lauroyl-CoA + FAD in the cytosol. Lauroyl-CoA:(acceptor) 2,3-oxidoreductase (EC 1.3.3.6, 1.3.99.-, 1.3.99.13), encoded by dalk:DSCA_58830.
- (2E)-Octenoyl-CoA + FADH2 → Octanoyl-CoA + FAD in the cytosol. Octanoyl-CoA:oxygen 2-oxidoreductase (EC 1.3.3.6, 1.3.99.-, 1.3.99.13), encoded by dalk:DSCA_58830.
- (2E)-Decenoyl-CoA + FADH2 → Decanoyl-CoA + FAD in the cytosol. Decanoyl-CoA:(acceptor) 2,3-oxidoreductase (EC 1.3.3.6, 1.3.99.-, 1.3.99.13), encoded by dalk:DSCA_58830.